Pathway: Glycerolipid metabolism - Prochlorococcus sp. MIT 0801
KEGG pathway prm00561
Organism: Prochlorococcus sp. MIT 0801 (Prokaryotes > Bacteria > Cyanobacteriota > Prochlorococcus)
The steps and any description are KEGG's general ones. This genome's genes are matched to them by orthology.
Class: Metabolism > Lipid metabolism

## Sulfoquinovosyldiacylglycerol (SQDG) biosynthesis, glucose-1P => SQDG (module M01048, complete in this genome)
(1) D-Glucose 1-phosphate => UDP-glucose. UTP + D-Glucose 1-phosphate <=> Diphosphate + UDP-glucose (R00289, EC 2.7.7.9). Catalysed by UTP---glucose-1-phosphate uridylyltransferase: EW15_0239.
(2) UDP-glucose => UDP-6-sulfoquinovose. UDP-glucose + Sulfite <=> UDP-6-sulfoquinovose + H2O (R05775, EC 3.13.1.1). Catalysed by UDP-sulfoquinovose synthase: EW15_2220.
(3) UDP-6-sulfoquinovose + 1,2-Diacyl-sn-glycerol => Sulfoquinovosyldiacylglycerol. UDP-6-sulfoquinovose + 1,2-Diacyl-sn-glycerol <=> Sulfoquinovosyldiacylglycerol + UDP (R06867). Catalysed by sulfoquinovosyltransferase: EW15_2221.

## Acylglycerol degradation (module M00098, partly present)
(1) Triacylglycerol => 1,2-Diacyl-sn-glycerol. Triacylglycerol + H2O <=> 1,2-Diacyl-sn-glycerol + Fatty acid (R02250, EC 3.1.1.3). Catalysed by triacylglycerol lipase: EW15_0689.
(2) 1,2-Diacyl-sn-glycerol => 1-Acylglycerol. 1,2-Diacyl-sn-glycerol + H2O <=> 1-Acylglycerol + Fatty acid (R02687, EC 3.1.1.3). Catalysed by triacylglycerol lipase: EW15_0689.
(3) 1-Acylglycerol => Glycerol. Reaction R01351. No gene is listed for this step.

## Further reactions
- 1-Acyl-sn-glycerol 3-phosphate => Phosphatidate. Phosphatidate + CoA <=> 1-Acyl-sn-glycerol 3-phosphate + Acyl-CoA (R02241, EC 2.3.1.51). Catalysed by 1-acyl-sn-glycerol-3-phosphate acyltransferase: EW15_0225.
- Acyl phosphate + sn-Glycerol 3-phosphate => 1-Acyl-sn-glycerol 3-phosphate. Acyl phosphate + sn-Glycerol 3-phosphate <=> 1-Acyl-sn-glycerol 3-phosphate + Orthophosphate (R12241, EC 2.3.1.275). Catalysed by acyl phosphate:glycerol-3-phosphate acyltransferase: EW15_1811.
- 1,2-Diacyl-sn-glycerol => Phosphatidate. ATP + 1,2-Diacyl-sn-glycerol <=> ADP + Phosphatidate (R02240, EC 2.7.1.107). Catalysed by diacylglycerol kinase (ATP): EW15_0273.
- 1,2-Diacyl-sn-glycerol => 3-D-Glucosyl-1,2-diacylglycerol. UDP-glucose + 1,2-Diacyl-sn-glycerol <=> UDP + 3-D-Glucosyl-1,2-diacylglycerol (R02689, EC 2.4.1.336). Catalysed by 1,2-diacylglycerol 3-beta-glucosyltransferase: EW15_2213.
- 3-D-Glucosyl-1,2-diacylglycerol <=> 1,2-Diacyl-3-beta-D-galactosyl-sn-glycerol (R11080, EC 5.1.3.34). Catalysed by monoglucosyldiacylglycerol epimerase: EW15_0574.
- D-Glyceraldehyde <=> D-Glycerate. D-Glyceraldehyde + NAD+ + H2O <=> D-Glycerate + NADH + H+ (R01752, EC 1.2.1.3). Catalysed by aldehyde dehydrogenase (NAD+): EW15_0440.
- D-Glycerate => 3-Phospho-D-glycerate. ATP + D-Glycerate <=> ADP + 3-Phospho-D-glycerate (R01514, EC 2.7.1.31). Catalysed by D-glycerate 3-kinase: EW15_0933.
- Acyl-[acyl-carrier protein] => Acyl phosphate. Acyl-[acyl-carrier protein] + Orthophosphate <=> Acyl phosphate + Acyl-carrier protein (R12240, EC 2.3.1.274). Catalysed by phosphate acyltransferase: EW15_0222.

## Modules complete in this genome
- Sulfoquinovosyldiacylglycerol (SQDG) biosynthesis, glucose-1P => SQDG (M01048)
